adipate degradation in an organism or community that the file does not name
Subsystem of B_wexlerae (DriesClose/Validation-PaRMMoSaHN), a genome-scale metabolic model of an organism or community that the file does not name. It holds 12 reactions and 1 gene.

reaction | equation | compartment | EC | gene rule | PMID
rxn00285_c0: Succinate:CoA ligase (ADP-forming) | ATP + CoA + Succinate <-> Phosphate + ADP + Succinyl-CoA | cytosol | 6.2.1.5 | - | -
rxn01731_c0: Itaconate:CoA ligase (ADP-forming) | H+ + ATP + CoA + Itaconate <-> Phosphate + ADP + Itaconyl-CoA | cytosol | 6.2.1.5 | - | -
rxn03239_c0: (S)-3-Hydroxyhexadecanoyl-CoA:NAD+ oxidoreductase | NAD + (S)-3-Hydroxyhexadecanoyl-CoA <-> H+ + NADH + 3-Oxopalmitoyl-CoA | cytosol | 1.1.1.211 | KMAKEL_15475 | -
rxn03242_c0: (S)-3-Hydroxydodecanoyl-CoA:NAD+ oxidoreductase | NAD + (S)-3-Hydroxydodecanoyl-CoA <-> H+ + NADH + 3-Oxododecanoyl-CoA | cytosol | 1.1.1.211 | KMAKEL_15475 | -
rxn03244_c0: (S)-Hydroxydecanoyl-CoA:NAD+ oxidoreductase | NAD + (S)-Hydroxydecanoyl-CoA <-> H+ + NADH + 3-Oxodecanoyl-CoA | cytosol | 1.1.1.211 | KMAKEL_15475 | -
rxn03246_c0: (S)-Hydroxyoctanoyl-CoA:NAD+ oxidoreductase | NAD + (S)-Hydroxyoctanoyl-CoA <-> H+ + NADH + 3-Oxooctanoyl-CoA | cytosol | 1.1.1.211 | KMAKEL_15475 | -
rxn03249_c0: (S)-Hydroxyhexanoyl-CoA:NAD+ oxidoreductase | NAD + (S)-Hydroxyhexanoyl-CoA <-> H+ + NADH + 3-Oxohexanoyl-CoA | cytosol | 1.1.1.211 | KMAKEL_15475 | -
rxn06037_c0: (3S)-3-Hydroxyacyl-CoA:NAD+ oxidoreductase | NAD + (S)-3-Hydroxyacyl-CoA <-> H+ + NADH + 3-Oxoacyl-CoA | cytosol | 1.1.1.211 | KMAKEL_15475 | -
rxn06777_c0: (S)-3-Hydroxytetradecanoyl-CoA:NAD+ oxidoreductase | H+ + NADH + 3-Oxotetradecanoyl-CoA -> NAD + (S)-3-Hydroxytetradecanoyl-CoA | cytosol | 1.1.1.211 | KMAKEL_15475 | -
rxn07680_c0: rxn07680 | NAD + 3-Hydroxy-OPC8-CoA <-> H+ + NADH + 3-Oxo-OPC8-CoA | cytosol | 1.1.1.211 | KMAKEL_15475 | -
rxn07684_c0: rxn07684 | NAD + 3-Hydroxy-OPC6-CoA <-> H+ + NADH + 3-Oxo-OPC6-CoA | cytosol | 1.1.1.211 | KMAKEL_15475 | -
rxn07688_c0: rxn07688 | NAD + 3-Hydroxy-OPC4-CoA <-> H+ + NADH + 3-Oxo-OPC4-CoA | cytosol | 1.1.1.211 | KMAKEL_15475 | -